Pathway: Sulfur metabolism - Buchnera aphidicola APS (Acyrthosiphon pisum)
KEGG pathway buc00920
Organism: Buchnera aphidicola APS (Acyrthosiphon pisum) (Prokaryotes > Bacteria > Enterobacteria > Buchnera)
Genes are placed on KEGG's reference pathway by orthology. The organism may not use every step.
Class: Metabolism > Energy metabolism

Sulfur is an essential element for life and the metabolism of organic sulfur compounds plays an important role in the global sulfur cycle. Sulfur occurs in various oxidation states ranging from +6 in sulfate to -2 in sulfide (H2S). Sulfate reduction can occur in both an energy consuming assimilatory pathway and an energy producing dissimilatory pathway. The assimilatory pathway, which is found in a wide range of organisms, produces reduced sulfur compounds for the biosynthesis of S-containing amino acids and does not lead to direct excretion of sulfide. In the dissimilatory pathway, which is restricted to obligatory anaerobic bacterial and archaeal lineages, sulfate (or sulfur) is the terminal electron acceptor of the respiratory chain producing large quantities of inorganic sulfide. Both pathways start from the activation of sulfate by reaction with ATP to form adenylyl sulfate (APS). In the assimilatory pathway APS is converted to 3'-phosphoadenylyl sulfate (PAPS) and then reduced to sulfite, and sulfite is further reduced to sulfide by the assimilatory sulfite reductase. In the dissimilatory pathway APS is directly reduced to sulfite, and sulfite is further reduced to sulfide by the dissimilatory sulfite reductase. The capacity for oxidation of sulfur is quite widespread among bacteria and archaea, comprising phototrophs and chemolithoautotrophs. The SOX (sulfur-oxidation) system is a well-known sulfur oxidation pathway and is found in both photosynthetic and non-photosynthetic sulfur-oxidizing bacteria. Green sulfur bacteria and purple sulfur bacteria carry out anoxygenic photosynthesis with reduced sulfur compounds such as sulfide and elemental sulfur, as well as thiosulfate (in some species with the SOX system), as the electron donor for photoautotrophic growth. In some chemolithoautotrophic sulfur oxidizers (such as Thiobacillus denitrificans), it has been suggested that dissimilatory sulfur reduction enzymes operate in the reverse direction, forming a sulfur oxidation pathway from sulfite to APS and then to sulfate.

Assimilatory sulfate reduction, sulfate => H2S (module M00176, complete in this genome)
1. Sulfate <=> Adenylyl sulfate. ATP + Sulfate <=> Diphosphate + Adenylyl sulfate (R00529, EC 2.7.7.4). Catalysed by sulfate adenylyltransferase subunit 1: cysN (BU423); sulfate adenylyltransferase subunit 2: cysD (BU424).
2. Adenylyl sulfate => 3'-Phosphoadenylyl sulfate. ATP + Adenylyl sulfate <=> ADP + 3'-Phosphoadenylyl sulfate (R00509, EC 2.7.1.25). Catalysed by adenylylsulfate kinase: cysC (BU422).
3. 3'-Phosphoadenylyl sulfate => Sulfite. Thioredoxin + 3'-Phosphoadenylyl sulfate <=> Thioredoxin disulfide + Sulfite + Adenosine 3',5'-bisphosphate (R02021, EC 1.8.4.8). Catalysed by phosphoadenosine phosphosulfate reductase: cysH (BU426).
4. Sulfite <=> Hydrogen sulfide. Hydrogen sulfide + 3 NADP+ + 3 H2O <=> Sulfite + 3 NADPH + 3 H+ (R00858, EC 1.8.1.2). Catalysed by sulfite reductase (NADPH) flavoprotein alpha-component: cysJ (BU428); sulfite reductase (NADPH) hemoprotein beta-component: cysI (BU427).

Cysteine biosynthesis, serine => cysteine (module M00021, complete in this genome)
1. L-Serine => O-Acetyl-L-serine. L-Serine + Acetyl-CoA <=> O-Acetyl-L-serine + CoA (R00586, EC 2.3.1.30). Catalysed by serine O-acetyltransferase: cysE (BU054).
2. O-Acetyl-L-serine + Hydrogen sulfide => L-Cysteine. O-Acetyl-L-serine + Hydrogen sulfide <=> L-Cysteine + Acetate (R00897, EC 2.5.1.47). Catalysed by cysteine synthase: cysK (BU066).

Further reactions
3'-Phosphoadenylyl sulfate => Adenylyl sulfate. 3'-Phosphoadenylyl sulfate + H2O <=> Adenylyl sulfate + Orthophosphate (R00508, EC 3.1.3.7). Catalysed by 3'(2'), 5'-bisphosphate nucleotidase: cysQ (BU561).

Modules complete in this genome
Cysteine biosynthesis, serine => cysteine (M00021)
Assimilatory sulfate reduction, sulfate => H2S (M00176)
